blankName (saracardoso/Metabolic_Models): Protein modification
Organism: Homo sapiens
8 reactions and 205 genes.

- [protein]-omega-N-(ADP-D-ribosyl)-L-arginine + H2O => [protein]-L-arginine + ADP-ribose in the cytosol. MAR07624 (EC 3.2.2.19), encoded by ADPRH. KEGG R07626; MetaNetX MNXR111228. Closed in the default model.
- [protein]-L-arginine + H2O => [protein]-L-citrulline + NH4+ in the cytosol. MAR07622 (EC 3.5.3.15), encoded by PADI2 or PADI3 or PADI1 or PADI4 or PADI6. KEGG R02621; MetaNetX MNXR107622. Closed in the default model.
- [protein]-L-citrulline + H2O => [protein] + citrulline in the cytosol. MAR09735, no gene assigned. Closed in the default model.
- [protein] + asparagine => [protein]-L-asparagine + H2O in the cytosol. MAR07282, no gene assigned. Closed in the default model.
- [protein] + arginine => [protein]-L-arginine + H2O in the cytosol. MAR07621, no gene assigned. Closed in the default model.
- H2O + N(omega)-(ADP-D-ribosyl)-L-arginine => ADP-ribose + arginine in the cytosol. MAR07626 (EC 3.2.2.19), encoded by ADPRH. KEGG R01886; MetaNetX MNXR107218. Closed in the default model.
- [protein]-L-tyrosine + ATP => [protein]-tyrosine-phosphate + ADP + H+ in the cytosol. MAR07617 (EC 2.7.10.1, 2.7.10.2, 2.7.12.1, 2.7.12.2), encoded by (ERBB2 and EGFR) or (MAP2K2 and MAP2K1) or (PTK2B and EPHA1 and LCK) or (FLT4 and KDR) or FGR or MATK or DYRK4 or BTK or FYN or CLK1 or INSRR or MUSK or MAP2K3 or EPHA3 or ROS1 or STYK1 or TNK2 or LTK or ERBB3 or MAP2K4 or TIE1 or FGFR2 or FGFR3 or TESK2 or EPHA8 or TXK or MAP2K7 or FGFR1 or EPHA6 or TYRO3 or JAK2 or ABL1 or PTK6 or HCK or BMX or FLT1 or CSK or DYRK1B or TYK2 or JAK3 or MET or EPHB6 or TESK1 or MAP2K6 or FRK or PTK7 or TTK or CLK4 or ITK or PDGFRB or ZAP70 or EPHA4 or TEK or FLT3 or SRMS or DYRK2 or EPHB2 or PDGFRA or EPHA7 or TEC or BLK or MAP2K5 or IGF1R or NTRK3 or LMTK3 or EPHA2 or ABL2 or DYRK3 or EPHA5 or NTRK2 or FER or MERTK or EPHB1 or KIT or DYRK1A or FGFR4 or JAK1 or DDR2 or RYK or MST1R or LMTK2 or SYK or RET or AXL or SPRYD3 or PBK or ROR2 or PTK2 or ALK or INSR or PEAK1 or TNK1 or YES1 or CLK2 or ERBB4 or CLK3 or FES or CSF1R or EPHB3 or EPHA10 or ROR1 or EPHB4 or SRC or NTRK1 or DDR1 or INSL3 or LYN or PRAG1. KEGG R02584; MetaNetX MNXR107595. Closed in the default model.
- [protein]-tyrosine-phosphate + H2O => [protein]-L-tyrosine + Pi in the cytosol. MAR07618 (EC 3.1.3.48), encoded by PTPRN or PTPRU or EYA2 or PTPN3 or PTPN21 or PTPN18 or PTPN23 or CDC14A or DUSP13B or PTPRH or PTPRC or CDC14B or DUSP12 or SSH1 or PTPN4 or MTMR3 or CDKN3 or CDC25B or EYA1 or PTPRS or PTPRZ1 or DUSP3 or PTPMT1 or PTPN5 or DUSP16 or PTPN6 or PTP4A1 or EYA4 or EPM2A or DUSP22 or DNAJC6 or DUSP1 or DUSP4 or PTPRB or PTPN12 or STYXL1 or DUSP9 or PTPRE or PTPRA or DUSP26 or PTPN22 or DUSP5 or DUSP6 or SSH2 or PTPRF or DUSP10 or ACP1 or PTPN7 or DUSP11 or PTPRG or PTPRJ or DUSP15 or PTPRO or PTPN14 or PTPRK or PTPRR or PTPRD or PTPRN2 or DUSP2 or PTPDC1 or EYA3 or CDC25C or DUSP23 or DUSP19 or PTPN13 or CDC25A or DUSP7 or DUSP18 or PTPN9 or FRMPD2 or SSH3 or PTPRM or PTPN2 or PTPN11 or PTP4A2 or PTP4A3 or DUSP8 or DUSP28 or DUSP29 or DUSP21 or PTPRT or PTPN1 or STYXL2 or CHMP4A or TPTE or DUSP14. KEGG R02585; MetaNetX MNXR107596. Closed in the default model.

Genes: ERBB2, EGFR, MAP2K2, MAP2K1, PTK2B, EPHA1, LCK, FLT4, KDR, FGR, MATK, DYRK4, BTK, FYN, CLK1, INSRR, MUSK, MAP2K3, EPHA3, ROS1, STYK1, TNK2, LTK, ERBB3, MAP2K4, TIE1, FGFR2, FGFR3, TESK2, EPHA8, TXK, MAP2K7, FGFR1, EPHA6, TYRO3, JAK2, ABL1, PTK6, HCK, BMX, FLT1, CSK, DYRK1B, TYK2, JAK3, MET, EPHB6, TESK1, MAP2K6, FRK, PTK7, TTK, CLK4, ITK, PDGFRB, ZAP70, EPHA4, TEK, FLT3, SRMS, DYRK2, EPHB2, PDGFRA, EPHA7, TEC, BLK, MAP2K5, IGF1R, NTRK3, LMTK3, EPHA2, ABL2, DYRK3, EPHA5, NTRK2, FER, MERTK, EPHB1, KIT, DYRK1A, FGFR4, JAK1, DDR2, RYK, MST1R, LMTK2, SYK, RET, AXL, SPRYD3, PBK, ROR2, PTK2, ALK, INSR, PEAK1, TNK1, YES1, CLK2, ERBB4, CLK3, FES, CSF1R, EPHB3, EPHA10, ROR1, EPHB4, SRC, NTRK1, DDR1, INSL3, LYN, PRAG1, PTPRN, PTPRU, EYA2, PTPN3, PTPN21, PTPN18, PTPN23, CDC14A, DUSP13B, PTPRH, PTPRC, CDC14B, DUSP12, SSH1, PTPN4, MTMR3, CDKN3, CDC25B, EYA1, PTPRS, PTPRZ1, DUSP3, PTPMT1, PTPN5, DUSP16, PTPN6, PTP4A1, EYA4, EPM2A, DUSP22, DNAJC6, DUSP1, DUSP4, PTPRB, PTPN12, STYXL1, DUSP9, PTPRE, PTPRA, DUSP26, PTPN22, DUSP5, DUSP6, SSH2, PTPRF, DUSP10, ACP1, PTPN7, DUSP11, PTPRG, PTPRJ, DUSP15, PTPRO, PTPN14, PTPRK, PTPRR, PTPRD, PTPRN2, DUSP2, PTPDC1, EYA3, CDC25C, DUSP23, DUSP19, PTPN13, CDC25A, DUSP7, DUSP18, PTPN9, FRMPD2, SSH3, PTPRM, PTPN2, PTPN11, PTP4A2, PTP4A3, DUSP8, DUSP28, DUSP29, DUSP21, PTPRT, PTPN1, STYXL2, CHMP4A, TPTE, DUSP14, PADI2, PADI3, PADI1, PADI4, PADI6, ADPRH